ANDROGEN AND ESTROGEN SYNTHESIS AND METABOLISM in an organism or community that the file does not name
Subsystem of reduced_model_ZeLa_P2_Bio145 (LewisLabUCSD/iCHO3K), a genome-scale metabolic model of an organism or community that the file does not name. It holds 24 reactions and 34 genes.

- NAD+ + estriol c <=> H+ + NADH + 16alpha-hydroxyestrone in the cytosol. GapFill-R04681, encoded by Hsd17b1 or Hsd17b12 or Hsd17b2 or LOC100762147 or Hsd17b8 or Hsd17b7.
- H+ + o2 + NADPH + pregnenolone => h2o + NADP+ + 17alpha-hydroxypregnenolone in the cytosol. Steroid 17Alpha-Monooxygenase, encoded by LOC100758683.
- 2 H+ + o2 + 2 NADPH + 17alpha-hydroxypregnenolone => 2 h2o + 2 NADP+ + acetaldehyde + dehydroepiandrosterone in the cytosol. 17Alpha-Hydroxypregnenolone Acetaldehyde-Lyase, encoded by LOC100758683.
- NAD+ + dehydroepiandrosterone => H+ + NADH + androst-5-ene-3,17-dione in the cytosol. 3Beta-Hydroxy-Delta5-Steroid Dehydrogenase, encoded by LOC100770922.
- androst-5-ene-3,17-dione => androst-4-ene-3,17-dione in the cytosol. Steroid Delta-Isomerase, encoded by LOC100767530.
- H+ + NADPH + androst-4-ene-3,17-dione <=> NADP+ + 5alpha-androstane-3,17-dione in the cytosol. Delta4-3-Oxosteroid 5Beta-Reductase, encoded by Akr1d1.
- 2 H+ + o2 + androst-4-ene-3,17-dione => h2o + 19-hydroxyandrostenedione in the cytosol. Unspecific Monooxygenase, encoded by LOC100766524 or LOC100750508 or LOC100754462 or LOC100765891 or LOC100765057 or LOC100769024 or LOC100759241 or LOC100751269 or LOC100755851 or LOC100769255 or LOC100761779 or LOC100754177 or LOC100772193 or LOC100766854 or LOC100771787 or LOC100772358 or LOC100774146.
- o2 + 19-hydroxyandrostenedione => hydrogen peroxide + 19-oxoandrostenedione in the cytosol. Unspecific Monooxygenase, encoded by LOC100766524 or LOC100750508 or LOC100754462 or LOC100765891 or LOC100765057 or LOC100769024 or LOC100759241 or LOC100751269 or LOC100755851 or LOC100769255 or LOC100761779 or LOC100754177 or LOC100772193 or LOC100766854 or LOC100771787 or LOC100772358 or LOC100774146.
- H+ + o2 + 19-oxoandrostenedione => h2o + formate + estrone cytosol in the cytosol. Unspecific Monooxygenase, encoded by LOC100766524 or LOC100750508 or LOC100754462 or LOC100765891 or LOC100765057 or LOC100769024 or LOC100759241 or LOC100751269 or LOC100755851 or LOC100769255 or LOC100761779 or LOC100754177 or LOC100772193 or LOC100766854 or LOC100771787 or LOC100772358 or LOC100774146.
- H+ + o2 + NADPH + estrone cytosol => h2o + NADP+ + 2-hydroxyestrone in the cytosol. RE1587 (EC 1.14.14.1), encoded by LOC100755851 and Por.
- s-adenosyl-l-methionine + 2-hydroxyestrone <=> H+ + s-adenosyl-l-homocysteine + 2-methoxyestrone in the cytosol. RE1630 (EC 2.1.1.6), encoded by Comt.
- s-adenosyl-l-methionine + 2-hydroxyestradiol-17beta <=> H+ + s-adenosyl-l-homocysteine + 2-methoxyestradiol-17beta in the cytosol. RE2386 (EC 2.1.1.6), encoded by Comt.
- H+ + o2 + NADPH + estrone cytosol => h2o + NADP+ + 16alpha-hydroxyestrone in the cytosol. RE2235 (EC 1.14.13.-, 1.14.14.1), encoded by LOC100751269.
- 3'-phosphoadenosine 5'-phosphosulfate; (2r,3s,4r,5r)-5-(6-amino-9h-purin-9-yl)-4-hydroxy-2-({[(sulfonatooxy)phosphinato]oxy}methyl)oxolan-3-yl phosphate + 17alpha-hydroxypregnenolone => H+ + adenosine 3',5'-bismonophosphate + 17alpha-hydroxypregnenolone sulfate in the cytosol. Alcohol Sulfotransferase, encoded by Sult2b1.
- NAD+ + 17alpha-hydroxypregnenolone => H+ + NADH + pregn-5-ene-3,20-dione-17-ol in the cytosol. 3Beta-Hydroxy-Delta5-Steroid Dehydrogenase, encoded by LOC100770922.
- pregn-5-ene-3,20-dione-17-ol => 17alpha-hydroxyprogesterone in the cytosol. Steroid Delta-Isomerase, encoded by LOC100767530.
- NAD+ + dehydroepiandrosterone => H+ + NADH + androst-5-ene-3,17-dione in the endoplasmic reticulum. 3Beta-Hydroxy-Delta5-Steroid Dehydrogenase, encoded by LOC100770922.
- androst-5-ene-3,17-dione => androst-4-ene-3,17-dione in the endoplasmic reticulum. Steroid Delta-Isomerase, encoded by LOC100767530.
- H+ + NADPH + tststerone c => NADP+ + 17beta-hydroxy-5alpha-androstan-3-one in the cytosol. 3-Oxo-5Alpha-Steroid 4-Dehydrogenase (NADP+), encoded by Srd5a2 or Srd5a3 or Srd5a1.
- NADP+ + 5alpha-androstane-3alpha,17beta-diol <=> H+ + NADPH + 17beta-hydroxy-5alpha-androstan-3-one in the cytosol. RE3108, encoded by LOC100752553.
- 2 H+ + o2 + tststerone c => h2o + w hydroxy testosterone; 19-hydroxytestosterone in the cytosol. Unspecific Monooxygenase, encoded by LOC100766524 or LOC100750508 or LOC100754462 or LOC100765891 or LOC100765057 or LOC100769024 or LOC100759241 or LOC100751269 or LOC100755851 or LOC100769255 or LOC100761779 or LOC100754177 or LOC100772193 or LOC100766854 or LOC100771787 or LOC100772358 or LOC100774146.
- o2 + w hydroxy testosterone; 19-hydroxytestosterone => hydrogen peroxide + 19-oxo-testosterone in the cytosol. Unspecific Monooxygenase, encoded by LOC100766524 or LOC100750508 or LOC100754462 or LOC100765891 or LOC100765057 or LOC100769024 or LOC100759241 or LOC100751269 or LOC100755851 or LOC100769255 or LOC100761779 or LOC100754177 or LOC100772193 or LOC100766854 or LOC100771787 or LOC100772358 or LOC100774146.
- H+ + o2 + 19-oxo-testosterone => h2o + formate + estradiol c in the cytosol. Unspecific Monooxygenase, encoded by LOC100766524 or LOC100750508 or LOC100754462 or LOC100765891 or LOC100765057 or LOC100769024 or LOC100759241 or LOC100751269 or LOC100755851 or LOC100769255 or LOC100761779 or LOC100754177 or LOC100772193 or LOC100766854 or LOC100771787 or LOC100772358 or LOC100774146.
- H+ + o2 + NADPH + estradiol c => h2o + NADP+ + 2-hydroxyestradiol-17beta in the cytosol. RE3013 (EC 1.14.14.1), encoded by LOC100758683.

Genes: Hsd17b1, Hsd17b12, Hsd17b2, LOC100762147, Hsd17b8, Hsd17b7, LOC100758683, Sult2b1, LOC100770922, LOC100767530, Srd5a2, Srd5a3, Srd5a1, Akr1d1, LOC100766524, LOC100750508, LOC100754462, LOC100765891, LOC100765057, LOC100769024, LOC100759241, LOC100751269, LOC100755851, LOC100769255, LOC100761779, LOC100754177, LOC100772193, LOC100766854, LOC100771787, LOC100772358, LOC100774146, Por, Comt, LOC100752553